One subsystem of Lactobacillus paracasei subsp. paracasei ATCC 25302 (Tjmoutinho/Lactobacillus), a genome-scale metabolic model of Lacticaseibacillus paracasei subsp. paracasei ATCC 25302 = DSM 5622 = JCM 8130: 7 reactions and 3 genes.
The model file names no subsystems; reactions are grouped by the subsystem or pathway that their identifiers have in BiGG, VMH, KEGG or MetaCyc, so a group may be only a fragment of its pathway.

- H2O + NAD + 3-Methylsalicylaldehyde <=> NADH + 2 H+ + 3-Methylsalicylate in the cytosol. rxn04723 (EC 1.2.1.-), encoded by 525337_._3_._peg_._1771.
- NAD + (2-Naphthyl)methanol <=> NADH + H+ + 2-Naphthaldehyde in the cytosol. (2-naphthyl)methanol:NAD+ oxidoreductase (EC 1.1.1.1), encoded by 525337_._3_._peg_._1569 or 525337_._3_._peg_._2491.
- H2O + NAD + 2-Naphthaldehyde <=> NADH + 2 H+ + 2-Naphthoic acid in the cytosol. rxn04737 (EC 1.2.1.-), encoded by 525337_._3_._peg_._1771.
- H2O + NAD + Salicylaldehyde <=> NADH + 2 H+ + SALC in the cytosol. salicylaldehyde:NAD+ oxidoreductase (EC 1.2.1.-, 1.2.1.65), encoded by 525337_._3_._peg_._1771.
- NAD + 1-Naphthalenemethanol <=> NADH + H+ + 1-Naphthaldehyde in the cytosol. 1-hydroxymethylnaphthalene:NAD+ oxidoreductase (EC 1.1.1.1), encoded by 525337_._3_._peg_._1569 or 525337_._3_._peg_._2491.
- H2O + NAD + 1-Naphthaldehyde <=> NADH + 2 H+ + 1-Naphthoic acid in the cytosol. rxn04727 (EC 1.2.1.-), encoded by 525337_._3_._peg_._1771.
- H2O + NAD + 4-Hydroxymethylsalicylaldehyde <=> NADH + 2 H+ + 4-Hydroxymethylsalicylate in the cytosol. rxn04744 (EC 1.2.1.-), encoded by 525337_._3_._peg_._1771.

Subsystem: Naphthalene degradation